Path2Models BMID000000141983: Pantothenate and CoA biosynthesis
Organism: Shewanella sp. (strain MR-7)
20 reactions and 37 genes.
The model assigns no subsystems; reactions are grouped by the KEGG pathway of their KEGG reaction, so a group may be only a fragment of its pathway. Arrows are two-way because the pipeline did not curate directions.

reaction | equation | compartment | EC | gene rule | PMID
MNXR392_i: pyruvate:pyruvate acetaldehydetransferase (decarboxylating) | H(+) + 2 pyruvate <=> CO(2) + 2-acetyllactate | intracellular | 2.2.1.6, 4.1.3.18 | Shewmr7_1829 or Shewmr7_1830 or Shewmr7_3663 or Shewmr7_3664 or MetaCyc_GHW6_1915_MONOMER or MetaCyc_GHW6_1916_MONOMER or MetaCyc_GHW6_3799_MONOMER or MetaCyc_GHW6_3800_MONOMER | -
MNXR3145_i: 2,3-Dihydroxy-3-methylbutanoate:NADP+ oxidoreductase (isomerizing) | H(+) + 2-acetyllactate + NADPH <=> NADP(+) + 2,3-dihydroxy-3-methylbutanoate | intracellular | 1.1.1.86 | Shewmr7_3665 or MetaCyc_GHW6_3801_MONOMER | -
MNXR1535_i: 2,3-Dihydroxy-3-methylbutanoate hydro-lyase | 2,3-dihydroxy-3-methylbutanoate <=> H2O + 3-methyl-2-oxobutanoate | intracellular | 4.2.1.9 | Shewmr7_1991 or Shewmr7_3662 or MetaCyc_GHW6_3798_MONOMER | -
MNXR32586_i: L-Valine:2-oxoglutarate aminotransferase | 3-methyl-2-oxobutanoate + L-glutamate <=> L-valine zwitterion + 2-oxoglutarate | intracellular | 2.6.1.42, 2.6.1.6 | Shewmr7_0310 or Shewmr7_1673 or Shewmr7_1935 or MetaCyc_GHW6_329_MONOMER | -
MNXR3626_i: 5,10-Methylenetetrahydrofolate:3-methyl-2-oxobutanoate hydroxymethyltransferase | (6R)-5,10-methylenetetrahydrofolate + H2O + 3-methyl-2-oxobutanoate <=> (6S)-5,6,7,8-tetrahydrofolate + 2-dehydropantoate | intracellular | 2.1.2.11 | Shewmr7_3296 or MetaCyc_GHW6_3422_MONOMER | -
MNXR1788_i: (R)-Pantoate:NADP+ 2-oxidoreductase | H(+) + NADPH + 2-dehydropantoate <=> NADP(+) + (R)-pantoate | intracellular | 1.1.1.169 | Shewmr7_0809 or MetaCyc_GHW6_838_MONOMER | -
MNXR4088_i: (R)-Pantoate:beta-alanine ligase (AMP-forming) | H(+) + diphosphate(3-) + AMP + (R)-pantothenate <=> beta-alanine zwitterion + ATP + (R)-pantoate | intracellular | 6.3.2.1 | Shewmr7_3297 or MetaCyc_GHW6_3423_MONOMER | -
MNXR855_i: L-aspartate 1-carboxy-lyase (beta-alanine-forming) | H(+) + L-aspartate(1-) <=> CO(2) + beta-alanine zwitterion | intracellular | 4.1.1.11, 4.1.1.15 | Shewmr7_2588 | -
MNXR6078_i: Pantothenate amidohydrolase | H2O + (R)-pantothenate <=> beta-alanine zwitterion + (R)-pantoate | intracellular | 3.5.1.22 | Shewmr7_3297 | -
MNXR4382_i: N-[(R)-4'-Phosphopantothenoyl]-L-cysteine carboxy-lyase | H(+) + N-[(R)-4-phosphonatopantothenoyl]-L-cysteinate <=> CO(2) + D-pantetheine 4'-phosphate | intracellular | 4.1.1.36 | Shewmr7_0358 or MetaCyc_GHW6_377_MONOMER | -
MNXR5843_i: ATP:pantothenate 4'-phosphotransferase | H(+) + D-pantetheine 4'-phosphate + ADP <=> pantetheine + ATP | intracellular | 2.7.1.33, 2.7.1.34 | Shewmr7_0178 | -
MNXR4514_i: ATP:pantetheine-4'-phosphate adenylyltransferase | H(+) + ATP + D-pantetheine 4'-phosphate <=> diphosphate(3-) + 3'-dephospho-CoA(2-) | intracellular | 2.7.7.3 | Shewmr7_3983 or MetaCyc_GHW6_4123_MONOMER | -
MNXR1772_i: ATP:dephospho-CoA 3'-phosphotransferase | H(+) + CoA + ADP <=> ATP + 3'-dephospho-CoA(2-) | intracellular | 2.7.1.24 | Shewmr7_3608 or MetaCyc_GHW6_3740_MONOMER | -
MNXR1773_i: Dephospho-CoA nucleotidohydrolase | H2O + 3'-dephospho-CoA(2-) <=> 2 H(+) + AMP + D-pantetheine 4'-phosphate | intracellular | 3.6.1.9 | Shewmr7_3983 | -
MNXR35616_i: [Acyl-carrier-protein] 4'-pantetheine-phosphohydrolase | H2O + holo-[acyl-carrier protein] <=> apo-[acyl-carrier protein] + D-pantetheine 4'-phosphate | intracellular | 3.1.4.14 | MetaCyc_GHW6_3839_MONOMER | -
MNXR35618_i: CoA:apo-[acyl-carrier-protein] pantetheinephosphotransferase | CoA + apo-[acyl-carrier protein] <=> adenosine 3',5'-bisphosphate + holo-[acyl-carrier protein] | intracellular | 2.7.8.-, 2.7.8.7 | Shewmr7_2926 or Shewmr7_2731 or MetaCyc_GHW6_2848_MONOMER or MetaCyc_GHW6_3044_MONOMER | -
MNXR4401_i: (R)-4'-Phosphopantothenate:L-cysteine ligase | H(+) + diphosphate(3-) + AMP + N-[(R)-4-phosphonatopantothenoyl]-L-cysteinate <=> ATP + (R)-4'-phosphopantothenate + L-cysteine zwitterion | intracellular | 6.3.2.5 | Shewmr7_0358 | -
MNXR4400_i: (R)-4'-Phosphopantothenate:L-cysteine ligase | (R)-4'-phosphopantothenate + L-cysteine zwitterion + CTP(3-) <=> H(+) + diphosphate(3-) + CMP + N-[(R)-4-phosphonatopantothenoyl]-L-cysteinate | intracellular | 6.3.2.5 | Shewmr7_0358 or MetaCyc_GHW6_377_MONOMER | -
MNXR15661_i: ATP:pantothenate 4'-phosphotransferase | H(+) + N-[(R)-4-phosphonatopantothenoyl]-L-cysteinate + ADP <=> ATP + N-[(R)-pantothenoyl]-L-cysteinate | intracellular | 2.7.1.33 | Shewmr7_0178 | -
MNXR4362_i: ATP:pantothenate 4'-phosphotransferase | H(+) + (R)-4'-phosphopantothenate + ADP <=> ATP + (R)-pantothenate | intracellular | 2.7.1.33 | Shewmr7_0178 or MetaCyc_GHW6_189_MONOMER | -

Genes: Shewmr7_0310, Shewmr7_1673, Shewmr7_1935, MetaCyc_GHW6_329_MONOMER, Shewmr7_1991, Shewmr7_3662, MetaCyc_GHW6_3798_MONOMER, Shewmr7_1829, Shewmr7_1830, Shewmr7_3663, Shewmr7_3664, MetaCyc_GHW6_1915_MONOMER, MetaCyc_GHW6_1916_MONOMER, MetaCyc_GHW6_3799_MONOMER, MetaCyc_GHW6_3800_MONOMER, Shewmr7_3297, MetaCyc_GHW6_3423_MONOMER, Shewmr7_2588, Shewmr7_3608, MetaCyc_GHW6_3740_MONOMER, Shewmr7_2926, Shewmr7_2731, MetaCyc_GHW6_2848_MONOMER, MetaCyc_GHW6_3044_MONOMER, Shewmr7_0178, Shewmr7_0358, MetaCyc_GHW6_377_MONOMER, MetaCyc_GHW6_189_MONOMER, Shewmr7_0809, MetaCyc_GHW6_838_MONOMER, Shewmr7_3296, MetaCyc_GHW6_3422_MONOMER, Shewmr7_3665, MetaCyc_GHW6_3801_MONOMER, Shewmr7_3983, MetaCyc_GHW6_4123_MONOMER, MetaCyc_GHW6_3839_MONOMER